One subsystem of AGORA2 Salmonella enterica subsp enterica serovar Agona str 26 F 98, a genome-scale metabolic model of Salmonella enterica subsp enterica serovar Agona str 26 F 98, version 2.01: 9 reactions and 16 genes.

1. 2-Dehydro-3-deoxy-L-arabinonate hydro-lyase, EC 4.2.1.43
   2-Dehydro-3-deoxy-L-pentonate -> 2,5-Dioxopentanoate + H2O  (cytosol)
   Genes: WP_000048160.1 or SA26_RS17270

2. L-ascorbate 6-phosphate lactonase, EC 3.1.1.-
   L-ascorbate-6-phosphate + H2O -> 3-keto-L-gulonate-6-phosphate + H+  (cytosol)
   Genes: SA26_RS15720

3. galactarate dehydratase, EC 4.2.1.42
   D-Galactarate -> 5-Dehydro-4-deoxy-D-glucarate + H2O  (cytosol)
   Genes: (WP_000739136.1 or SA26_RS07390) or (WP_000697849.1 or SA26_RS17330 or SA26_RS19995 or WP_000822143.1)

4. 5-Dehydro-4-deoxy-D-glucarate hydro-lyase (decarboxylating), irreversible
   5-Dehydro-4-deoxy-D-glucarate + H+ -> 2,5-Dioxopentanoate + CO2 + H2O  (cytosol)
   Genes: WP_000565903.1

5. 5-dehydro-4-deoxyglucarate aldolase, EC 4.1.2.20
   5-Dehydro-4-deoxy-D-glucarate -> 2-Hydroxy-3-oxopropanoate + Pyruvate  (cytosol)
   Genes: SA26_RS07385

6. 2-dehydro-3-deoxyglucarate aldolase (EC 4.1.2.20)
   2-Hydroxy-3-oxopropanoate + Pyruvate <-> 2-Dehydro-3-deoxy-D-glucarate  (cytosol)
   Genes: SA26_RS07385

7. glucarate dehydratase, EC 4.2.1.40
   D-glucarate(2-) -> 5-Dehydro-4-deoxy-D-glucarate + H2O  (cytosol)
   Genes: (WP_000107112.1 or WP_071591117.1 or SA26_RS19520) or WP_000282953.1

8. D-glucarate hydro-lyase, EC 4.2.1.40
   D-glucarate(2-) -> 2-Dehydro-3-deoxy-D-glucarate + H2O  (cytosol)
   Genes: (WP_000107112.1 or WP_071591117.1 or SA26_RS19520) or WP_000282953.1

9. L-Gulono-1,4-lactone lactonohydrolase
   L-gulono-1,4-lactone + H2O <-> L-gulonate + H+  (cytosol)
   Genes: WP_000560527.1

Subsystem: Ascorbate and aldarate metabolism